Fatty acid activation (endoplasmic reticular) in Homo sapiens (part 1 of 4)
Subsystem of ecModel_batch (SysBioChalmers/EnzymeConstrained_humanModels), a genome-scale metabolic model of Homo sapiens. It holds 658 reactions and 7 genes.

1. (arm)
   ATP + CoA + oleate → pmet_HMR_2959  (endoplasmic reticulum)
   Genes: ACSL4 or ACSL3 or SLC27A2 or ACSL1 or ACSL5

2. (No1)
   0.0095785 prot_O60488 [extracellular] + pmet_HMR_2959 [endoplasmic reticulum] → AMP [endoplasmic reticulum] + oleoyl-CoA [endoplasmic reticulum] + PPi [endoplasmic reticulum]
   Genes: ACSL4

3. (No2)
   0.0095785 prot_O95573 [extracellular] + pmet_HMR_2959 [endoplasmic reticulum] → AMP [endoplasmic reticulum] + oleoyl-CoA [endoplasmic reticulum] + PPi [endoplasmic reticulum]
   Genes: ACSL3

4. (No3)
   0.0095785 prot_O14975 [extracellular] + pmet_HMR_2959 [endoplasmic reticulum] → AMP [endoplasmic reticulum] + oleoyl-CoA [endoplasmic reticulum] + PPi [endoplasmic reticulum]
   Genes: SLC27A2

5. (No4)
   0.0095785 prot_P33121 [extracellular] + pmet_HMR_2959 [endoplasmic reticulum] → AMP [endoplasmic reticulum] + oleoyl-CoA [endoplasmic reticulum] + PPi [endoplasmic reticulum]
   Genes: ACSL1

6. (No5)
   0.0095785 prot_Q9ULC5 [extracellular] + pmet_HMR_2959 [endoplasmic reticulum] → AMP [endoplasmic reticulum] + oleoyl-CoA [endoplasmic reticulum] + PPi [endoplasmic reticulum]
   Genes: ACSL5

7. (arm)
   AMP + lauroyl-CoA + PPi → pmet_HMR_2942  (endoplasmic reticulum)
   Genes: ACSL4 or ACSL3 or SLC27A2 or ACSL1 or ACSL5

8. (No1)
   0.00023148 prot_O60488 [extracellular] + pmet_HMR_2942 [endoplasmic reticulum] → ATP [endoplasmic reticulum] + CoA [endoplasmic reticulum] + lauric acid [endoplasmic reticulum]
   Genes: ACSL4

9. (reversible) (arm)
   ATP + CoA + lauric acid → pmet_HMR_2942_REV  (endoplasmic reticulum)
   Genes: ACSL4 or ACSL3 or SLC27A2 or ACSL1 or ACSL5

10. (reversible) (No1)
   0.0095785 prot_O60488 [extracellular] + pmet_HMR_2942_REV [endoplasmic reticulum] → AMP [endoplasmic reticulum] + lauroyl-CoA [endoplasmic reticulum] + PPi [endoplasmic reticulum]
   Genes: ACSL4

11. (reversible) (No2)
   0.0095785 prot_O95573 [extracellular] + pmet_HMR_2942_REV [endoplasmic reticulum] → AMP [endoplasmic reticulum] + lauroyl-CoA [endoplasmic reticulum] + PPi [endoplasmic reticulum]
   Genes: ACSL3

12. (reversible) (No3)
   0.0095785 prot_O14975 [extracellular] + pmet_HMR_2942_REV [endoplasmic reticulum] → AMP [endoplasmic reticulum] + lauroyl-CoA [endoplasmic reticulum] + PPi [endoplasmic reticulum]
   Genes: SLC27A2

13. (reversible) (No4)
   0.0095785 prot_P33121 [extracellular] + pmet_HMR_2942_REV [endoplasmic reticulum] → AMP [endoplasmic reticulum] + lauroyl-CoA [endoplasmic reticulum] + PPi [endoplasmic reticulum]
   Genes: ACSL1

14. (reversible) (No5)
   0.0095785 prot_Q9ULC5 [extracellular] + pmet_HMR_2942_REV [endoplasmic reticulum] → AMP [endoplasmic reticulum] + lauroyl-CoA [endoplasmic reticulum] + PPi [endoplasmic reticulum]
   Genes: ACSL5

15. (No2)
   0.00023148 prot_O95573 [extracellular] + pmet_HMR_2942 [endoplasmic reticulum] → ATP [endoplasmic reticulum] + CoA [endoplasmic reticulum] + lauric acid [endoplasmic reticulum]
   Genes: ACSL3

16. (No3)
   0.00023148 prot_O14975 [extracellular] + pmet_HMR_2942 [endoplasmic reticulum] → ATP [endoplasmic reticulum] + CoA [endoplasmic reticulum] + lauric acid [endoplasmic reticulum]
   Genes: SLC27A2

17. (No4)
   0.00023148 prot_P33121 [extracellular] + pmet_HMR_2942 [endoplasmic reticulum] → ATP [endoplasmic reticulum] + CoA [endoplasmic reticulum] + lauric acid [endoplasmic reticulum]
   Genes: ACSL1

18. (No5)
   0.00023148 prot_Q9ULC5 [extracellular] + pmet_HMR_2942 [endoplasmic reticulum] → ATP [endoplasmic reticulum] + CoA [endoplasmic reticulum] + lauric acid [endoplasmic reticulum]
   Genes: ACSL5

19. (arm)
   AMP + PPi + tridecanoyl-CoA → pmet_HMR_2943  (endoplasmic reticulum)
   Genes: ACSL4 or ACSL3 or SLC27A2 or ACSL1 or ACSL5

20. (No1)
   0.00023148 prot_O60488 [extracellular] + pmet_HMR_2943 [endoplasmic reticulum] → ATP [endoplasmic reticulum] + CoA [endoplasmic reticulum] + tridecylic acid [endoplasmic reticulum]
   Genes: ACSL4

21. (reversible) (arm)
   ATP + CoA + tridecylic acid → pmet_HMR_2943_REV  (endoplasmic reticulum)
   Genes: ACSL4 or ACSL3 or SLC27A2 or ACSL1 or ACSL5

22. (reversible) (No1)
   0.0095785 prot_O60488 [extracellular] + pmet_HMR_2943_REV [endoplasmic reticulum] → AMP [endoplasmic reticulum] + PPi [endoplasmic reticulum] + tridecanoyl-CoA [endoplasmic reticulum]
   Genes: ACSL4

23. (reversible) (No2)
   0.0095785 prot_O95573 [extracellular] + pmet_HMR_2943_REV [endoplasmic reticulum] → AMP [endoplasmic reticulum] + PPi [endoplasmic reticulum] + tridecanoyl-CoA [endoplasmic reticulum]
   Genes: ACSL3

24. (reversible) (No3)
   0.0095785 prot_O14975 [extracellular] + pmet_HMR_2943_REV [endoplasmic reticulum] → AMP [endoplasmic reticulum] + PPi [endoplasmic reticulum] + tridecanoyl-CoA [endoplasmic reticulum]
   Genes: SLC27A2

25. (reversible) (No4)
   0.0095785 prot_P33121 [extracellular] + pmet_HMR_2943_REV [endoplasmic reticulum] → AMP [endoplasmic reticulum] + PPi [endoplasmic reticulum] + tridecanoyl-CoA [endoplasmic reticulum]
   Genes: ACSL1

26. (reversible) (No5)
   0.0095785 prot_Q9ULC5 [extracellular] + pmet_HMR_2943_REV [endoplasmic reticulum] → AMP [endoplasmic reticulum] + PPi [endoplasmic reticulum] + tridecanoyl-CoA [endoplasmic reticulum]
   Genes: ACSL5

27. (No2)
   0.00023148 prot_O95573 [extracellular] + pmet_HMR_2943 [endoplasmic reticulum] → ATP [endoplasmic reticulum] + CoA [endoplasmic reticulum] + tridecylic acid [endoplasmic reticulum]
   Genes: ACSL3

28. (No3)
   0.00023148 prot_O14975 [extracellular] + pmet_HMR_2943 [endoplasmic reticulum] → ATP [endoplasmic reticulum] + CoA [endoplasmic reticulum] + tridecylic acid [endoplasmic reticulum]
   Genes: SLC27A2

29. (No4)
   0.00023148 prot_P33121 [extracellular] + pmet_HMR_2943 [endoplasmic reticulum] → ATP [endoplasmic reticulum] + CoA [endoplasmic reticulum] + tridecylic acid [endoplasmic reticulum]
   Genes: ACSL1

30. (No5)
   0.00023148 prot_Q9ULC5 [extracellular] + pmet_HMR_2943 [endoplasmic reticulum] → ATP [endoplasmic reticulum] + CoA [endoplasmic reticulum] + tridecylic acid [endoplasmic reticulum]
   Genes: ACSL5

31. (arm)
   AMP + myristoyl-CoA + PPi → pmet_HMR_2944  (endoplasmic reticulum)
   Genes: ACSL4 or ACSL3 or SLC27A2 or ACSL1 or ACSL5

32. (No1)
   0.00023148 prot_O60488 [extracellular] + pmet_HMR_2944 [endoplasmic reticulum] → ATP [endoplasmic reticulum] + CoA [endoplasmic reticulum] + myristic acid [endoplasmic reticulum]
   Genes: ACSL4

33. (reversible) (arm)
   ATP + CoA + myristic acid → pmet_HMR_2944_REV  (endoplasmic reticulum)
   Genes: ACSL4 or ACSL3 or SLC27A2 or ACSL1 or ACSL5

34. (reversible) (No1)
   0.0095785 prot_O60488 [extracellular] + pmet_HMR_2944_REV [endoplasmic reticulum] → AMP [endoplasmic reticulum] + myristoyl-CoA [endoplasmic reticulum] + PPi [endoplasmic reticulum]
   Genes: ACSL4

35. (reversible) (No2)
   0.0095785 prot_O95573 [extracellular] + pmet_HMR_2944_REV [endoplasmic reticulum] → AMP [endoplasmic reticulum] + myristoyl-CoA [endoplasmic reticulum] + PPi [endoplasmic reticulum]
   Genes: ACSL3

36. (reversible) (No3)
   0.0095785 prot_O14975 [extracellular] + pmet_HMR_2944_REV [endoplasmic reticulum] → AMP [endoplasmic reticulum] + myristoyl-CoA [endoplasmic reticulum] + PPi [endoplasmic reticulum]
   Genes: SLC27A2

37. (reversible) (No4)
   0.0095785 prot_P33121 [extracellular] + pmet_HMR_2944_REV [endoplasmic reticulum] → AMP [endoplasmic reticulum] + myristoyl-CoA [endoplasmic reticulum] + PPi [endoplasmic reticulum]
   Genes: ACSL1

38. (reversible) (No5)
   0.0095785 prot_Q9ULC5 [extracellular] + pmet_HMR_2944_REV [endoplasmic reticulum] → AMP [endoplasmic reticulum] + myristoyl-CoA [endoplasmic reticulum] + PPi [endoplasmic reticulum]
   Genes: ACSL5

39. (No2)
   0.00023148 prot_O95573 [extracellular] + pmet_HMR_2944 [endoplasmic reticulum] → ATP [endoplasmic reticulum] + CoA [endoplasmic reticulum] + myristic acid [endoplasmic reticulum]
   Genes: ACSL3

40. (No3)
   0.00023148 prot_O14975 [extracellular] + pmet_HMR_2944 [endoplasmic reticulum] → ATP [endoplasmic reticulum] + CoA [endoplasmic reticulum] + myristic acid [endoplasmic reticulum]
   Genes: SLC27A2

41. (No4)
   0.00023148 prot_P33121 [extracellular] + pmet_HMR_2944 [endoplasmic reticulum] → ATP [endoplasmic reticulum] + CoA [endoplasmic reticulum] + myristic acid [endoplasmic reticulum]
   Genes: ACSL1

42. (No5)
   0.00023148 prot_Q9ULC5 [extracellular] + pmet_HMR_2944 [endoplasmic reticulum] → ATP [endoplasmic reticulum] + CoA [endoplasmic reticulum] + myristic acid [endoplasmic reticulum]
   Genes: ACSL5

43. (arm)
   5-tetradecenoyl-CoA + AMP + PPi → pmet_HMR_2945  (endoplasmic reticulum)
   Genes: ACSL4 or ACSL3 or SLC27A2 or ACSL1 or ACSL5

44. (No1)
   0.00023148 prot_O60488 [extracellular] + pmet_HMR_2945 [endoplasmic reticulum] → ATP [endoplasmic reticulum] + CoA [endoplasmic reticulum] + physeteric acid [endoplasmic reticulum]
   Genes: ACSL4

45. (reversible) (arm)
   ATP + CoA + physeteric acid → pmet_HMR_2945_REV  (endoplasmic reticulum)
   Genes: ACSL4 or ACSL3 or SLC27A2 or ACSL1 or ACSL5

46. (reversible) (No1)
   0.0095785 prot_O60488 [extracellular] + pmet_HMR_2945_REV [endoplasmic reticulum] → 5-tetradecenoyl-CoA [endoplasmic reticulum] + AMP [endoplasmic reticulum] + PPi [endoplasmic reticulum]
   Genes: ACSL4

47. (reversible) (No2)
   0.0095785 prot_O95573 [extracellular] + pmet_HMR_2945_REV [endoplasmic reticulum] → 5-tetradecenoyl-CoA [endoplasmic reticulum] + AMP [endoplasmic reticulum] + PPi [endoplasmic reticulum]
   Genes: ACSL3

48. (reversible) (No3)
   0.0095785 prot_O14975 [extracellular] + pmet_HMR_2945_REV [endoplasmic reticulum] → 5-tetradecenoyl-CoA [endoplasmic reticulum] + AMP [endoplasmic reticulum] + PPi [endoplasmic reticulum]
   Genes: SLC27A2

49. (reversible) (No4)
   0.0095785 prot_P33121 [extracellular] + pmet_HMR_2945_REV [endoplasmic reticulum] → 5-tetradecenoyl-CoA [endoplasmic reticulum] + AMP [endoplasmic reticulum] + PPi [endoplasmic reticulum]
   Genes: ACSL1

50. (reversible) (No5)
   0.0095785 prot_Q9ULC5 [extracellular] + pmet_HMR_2945_REV [endoplasmic reticulum] → 5-tetradecenoyl-CoA [endoplasmic reticulum] + AMP [endoplasmic reticulum] + PPi [endoplasmic reticulum]
   Genes: ACSL5

51. (No2)
   0.00023148 prot_O95573 [extracellular] + pmet_HMR_2945 [endoplasmic reticulum] → ATP [endoplasmic reticulum] + CoA [endoplasmic reticulum] + physeteric acid [endoplasmic reticulum]
   Genes: ACSL3

52. (No3)
   0.00023148 prot_O14975 [extracellular] + pmet_HMR_2945 [endoplasmic reticulum] → ATP [endoplasmic reticulum] + CoA [endoplasmic reticulum] + physeteric acid [endoplasmic reticulum]
   Genes: SLC27A2

53. (No4)
   0.00023148 prot_P33121 [extracellular] + pmet_HMR_2945 [endoplasmic reticulum] → ATP [endoplasmic reticulum] + CoA [endoplasmic reticulum] + physeteric acid [endoplasmic reticulum]
   Genes: ACSL1

54. (No5)
   0.00023148 prot_Q9ULC5 [extracellular] + pmet_HMR_2945 [endoplasmic reticulum] → ATP [endoplasmic reticulum] + CoA [endoplasmic reticulum] + physeteric acid [endoplasmic reticulum]
   Genes: ACSL5

55. (arm)
   (9E)-tetradecenoic acid + ATP + CoA → pmet_HMR_2946  (endoplasmic reticulum)
   Genes: ACSL4 or ACSL3 or SLC27A2 or ACSL1 or ACSL5

56. (No1)
   0.0095785 prot_O60488 [extracellular] + pmet_HMR_2946 [endoplasmic reticulum] → (9E)-tetradecenoyl-CoA [endoplasmic reticulum] + AMP [endoplasmic reticulum] + PPi [endoplasmic reticulum]
   Genes: ACSL4

57. (reversible) (arm)
   (9E)-tetradecenoyl-CoA + AMP + PPi → pmet_HMR_2946_REV  (endoplasmic reticulum)
   Genes: ACSL4 or ACSL3 or SLC27A2 or ACSL1 or ACSL5

58. (reversible) (No1)
   0.00023148 prot_O60488 [extracellular] + pmet_HMR_2946_REV [endoplasmic reticulum] → (9E)-tetradecenoic acid [endoplasmic reticulum] + ATP [endoplasmic reticulum] + CoA [endoplasmic reticulum]
   Genes: ACSL4

59. (reversible) (No2)
   0.00023148 prot_O95573 [extracellular] + pmet_HMR_2946_REV [endoplasmic reticulum] → (9E)-tetradecenoic acid [endoplasmic reticulum] + ATP [endoplasmic reticulum] + CoA [endoplasmic reticulum]
   Genes: ACSL3

60. (reversible) (No3)
   0.00023148 prot_O14975 [extracellular] + pmet_HMR_2946_REV [endoplasmic reticulum] → (9E)-tetradecenoic acid [endoplasmic reticulum] + ATP [endoplasmic reticulum] + CoA [endoplasmic reticulum]
   Genes: SLC27A2

61. (reversible) (No4)
   0.00023148 prot_P33121 [extracellular] + pmet_HMR_2946_REV [endoplasmic reticulum] → (9E)-tetradecenoic acid [endoplasmic reticulum] + ATP [endoplasmic reticulum] + CoA [endoplasmic reticulum]
   Genes: ACSL1

62. (reversible) (No5)
   0.00023148 prot_Q9ULC5 [extracellular] + pmet_HMR_2946_REV [endoplasmic reticulum] → (9E)-tetradecenoic acid [endoplasmic reticulum] + ATP [endoplasmic reticulum] + CoA [endoplasmic reticulum]
   Genes: ACSL5

63. (No2)
   0.0095785 prot_O95573 [extracellular] + pmet_HMR_2946 [endoplasmic reticulum] → (9E)-tetradecenoyl-CoA [endoplasmic reticulum] + AMP [endoplasmic reticulum] + PPi [endoplasmic reticulum]
   Genes: ACSL3

64. (No3)
   0.0095785 prot_O14975 [extracellular] + pmet_HMR_2946 [endoplasmic reticulum] → (9E)-tetradecenoyl-CoA [endoplasmic reticulum] + AMP [endoplasmic reticulum] + PPi [endoplasmic reticulum]
   Genes: SLC27A2

65. (No4)
   0.0095785 prot_P33121 [extracellular] + pmet_HMR_2946 [endoplasmic reticulum] → (9E)-tetradecenoyl-CoA [endoplasmic reticulum] + AMP [endoplasmic reticulum] + PPi [endoplasmic reticulum]
   Genes: ACSL1

66. (No5)
   0.0095785 prot_Q9ULC5 [extracellular] + pmet_HMR_2946 [endoplasmic reticulum] → (9E)-tetradecenoyl-CoA [endoplasmic reticulum] + AMP [endoplasmic reticulum] + PPi [endoplasmic reticulum]
   Genes: ACSL5

67. (arm)
   (7Z)-tetradecenoic acid + ATP + CoA → pmet_HMR_2947  (endoplasmic reticulum)
   Genes: ACSL4 or ACSL3 or SLC27A2 or ACSL1 or ACSL5

68. (No1)
   0.0095785 prot_O60488 [extracellular] + pmet_HMR_2947 [endoplasmic reticulum] → (7Z)-tetradecenoyl-CoA [endoplasmic reticulum] + AMP [endoplasmic reticulum] + PPi [endoplasmic reticulum]
   Genes: ACSL4

69. (reversible) (arm)
   (7Z)-tetradecenoyl-CoA + AMP + PPi → pmet_HMR_2947_REV  (endoplasmic reticulum)
   Genes: ACSL4 or ACSL3 or SLC27A2 or ACSL1 or ACSL5

70. (reversible) (No1)
   0.00023148 prot_O60488 [extracellular] + pmet_HMR_2947_REV [endoplasmic reticulum] → (7Z)-tetradecenoic acid [endoplasmic reticulum] + ATP [endoplasmic reticulum] + CoA [endoplasmic reticulum]
   Genes: ACSL4

71. (reversible) (No2)
   0.00023148 prot_O95573 [extracellular] + pmet_HMR_2947_REV [endoplasmic reticulum] → (7Z)-tetradecenoic acid [endoplasmic reticulum] + ATP [endoplasmic reticulum] + CoA [endoplasmic reticulum]
   Genes: ACSL3

72. (reversible) (No3)
   0.00023148 prot_O14975 [extracellular] + pmet_HMR_2947_REV [endoplasmic reticulum] → (7Z)-tetradecenoic acid [endoplasmic reticulum] + ATP [endoplasmic reticulum] + CoA [endoplasmic reticulum]
   Genes: SLC27A2

73. (reversible) (No4)
   0.00023148 prot_P33121 [extracellular] + pmet_HMR_2947_REV [endoplasmic reticulum] → (7Z)-tetradecenoic acid [endoplasmic reticulum] + ATP [endoplasmic reticulum] + CoA [endoplasmic reticulum]
   Genes: ACSL1

74. (reversible) (No5)
   0.00023148 prot_Q9ULC5 [extracellular] + pmet_HMR_2947_REV [endoplasmic reticulum] → (7Z)-tetradecenoic acid [endoplasmic reticulum] + ATP [endoplasmic reticulum] + CoA [endoplasmic reticulum]
   Genes: ACSL5

75. (No2)
   0.0095785 prot_O95573 [extracellular] + pmet_HMR_2947 [endoplasmic reticulum] → (7Z)-tetradecenoyl-CoA [endoplasmic reticulum] + AMP [endoplasmic reticulum] + PPi [endoplasmic reticulum]
   Genes: ACSL3

76. (No3)
   0.0095785 prot_O14975 [extracellular] + pmet_HMR_2947 [endoplasmic reticulum] → (7Z)-tetradecenoyl-CoA [endoplasmic reticulum] + AMP [endoplasmic reticulum] + PPi [endoplasmic reticulum]
   Genes: SLC27A2

77. (No4)
   0.0095785 prot_P33121 [extracellular] + pmet_HMR_2947 [endoplasmic reticulum] → (7Z)-tetradecenoyl-CoA [endoplasmic reticulum] + AMP [endoplasmic reticulum] + PPi [endoplasmic reticulum]
   Genes: ACSL1

78. (No5)
   0.0095785 prot_Q9ULC5 [extracellular] + pmet_HMR_2947 [endoplasmic reticulum] → (7Z)-tetradecenoyl-CoA [endoplasmic reticulum] + AMP [endoplasmic reticulum] + PPi [endoplasmic reticulum]
   Genes: ACSL5

79. (arm)
   AMP + pentadecanoyl-CoA + PPi → pmet_HMR_2948  (endoplasmic reticulum)
   Genes: ACSL4 or ACSL3 or SLC27A2 or ACSL1 or ACSL5

80. (No1)
   0.00023148 prot_O60488 [extracellular] + pmet_HMR_2948 [endoplasmic reticulum] → ATP [endoplasmic reticulum] + CoA [endoplasmic reticulum] + pentadecylic acid [endoplasmic reticulum]
   Genes: ACSL4

81. (reversible) (arm)
   ATP + CoA + pentadecylic acid → pmet_HMR_2948_REV  (endoplasmic reticulum)
   Genes: ACSL4 or ACSL3 or SLC27A2 or ACSL1 or ACSL5

82. (reversible) (No1)
   0.0095785 prot_O60488 [extracellular] + pmet_HMR_2948_REV [endoplasmic reticulum] → AMP [endoplasmic reticulum] + pentadecanoyl-CoA [endoplasmic reticulum] + PPi [endoplasmic reticulum]
   Genes: ACSL4

83. (reversible) (No2)
   0.0095785 prot_O95573 [extracellular] + pmet_HMR_2948_REV [endoplasmic reticulum] → AMP [endoplasmic reticulum] + pentadecanoyl-CoA [endoplasmic reticulum] + PPi [endoplasmic reticulum]
   Genes: ACSL3

84. (reversible) (No3)
   0.0095785 prot_O14975 [extracellular] + pmet_HMR_2948_REV [endoplasmic reticulum] → AMP [endoplasmic reticulum] + pentadecanoyl-CoA [endoplasmic reticulum] + PPi [endoplasmic reticulum]
   Genes: SLC27A2

85. (reversible) (No4)
   0.0095785 prot_P33121 [extracellular] + pmet_HMR_2948_REV [endoplasmic reticulum] → AMP [endoplasmic reticulum] + pentadecanoyl-CoA [endoplasmic reticulum] + PPi [endoplasmic reticulum]
   Genes: ACSL1

86. (reversible) (No5)
   0.0095785 prot_Q9ULC5 [extracellular] + pmet_HMR_2948_REV [endoplasmic reticulum] → AMP [endoplasmic reticulum] + pentadecanoyl-CoA [endoplasmic reticulum] + PPi [endoplasmic reticulum]
   Genes: ACSL5

87. (No2)
   0.00023148 prot_O95573 [extracellular] + pmet_HMR_2948 [endoplasmic reticulum] → ATP [endoplasmic reticulum] + CoA [endoplasmic reticulum] + pentadecylic acid [endoplasmic reticulum]
   Genes: ACSL3

88. (No3)
   0.00023148 prot_O14975 [extracellular] + pmet_HMR_2948 [endoplasmic reticulum] → ATP [endoplasmic reticulum] + CoA [endoplasmic reticulum] + pentadecylic acid [endoplasmic reticulum]
   Genes: SLC27A2

89. (No4)
   0.00023148 prot_P33121 [extracellular] + pmet_HMR_2948 [endoplasmic reticulum] → ATP [endoplasmic reticulum] + CoA [endoplasmic reticulum] + pentadecylic acid [endoplasmic reticulum]
   Genes: ACSL1

90. (No5)
   0.00023148 prot_Q9ULC5 [extracellular] + pmet_HMR_2948 [endoplasmic reticulum] → ATP [endoplasmic reticulum] + CoA [endoplasmic reticulum] + pentadecylic acid [endoplasmic reticulum]
   Genes: ACSL5

91. (arm)
   AMP + palmitoyl-CoA + PPi → pmet_HMR_2949  (endoplasmic reticulum)
   Genes: ACSL4 or ACSL3 or SLC27A2 or ACSL1 or ACSL5

92. (No1)
   0.00023148 prot_O60488 [extracellular] + pmet_HMR_2949 [endoplasmic reticulum] → ATP [endoplasmic reticulum] + CoA [endoplasmic reticulum] + palmitate [endoplasmic reticulum]
   Genes: ACSL4

93. (reversible) (arm)
   ATP + CoA + palmitate → pmet_HMR_2949_REV  (endoplasmic reticulum)
   Genes: ACSL4 or ACSL3 or SLC27A2 or ACSL1 or ACSL5

94. (reversible) (No1)
   0.0095785 prot_O60488 [extracellular] + pmet_HMR_2949_REV [endoplasmic reticulum] → AMP [endoplasmic reticulum] + palmitoyl-CoA [endoplasmic reticulum] + PPi [endoplasmic reticulum]
   Genes: ACSL4

95. (reversible) (No2)
   0.0095785 prot_O95573 [extracellular] + pmet_HMR_2949_REV [endoplasmic reticulum] → AMP [endoplasmic reticulum] + palmitoyl-CoA [endoplasmic reticulum] + PPi [endoplasmic reticulum]
   Genes: ACSL3

96. (reversible) (No3)
   0.0095785 prot_O14975 [extracellular] + pmet_HMR_2949_REV [endoplasmic reticulum] → AMP [endoplasmic reticulum] + palmitoyl-CoA [endoplasmic reticulum] + PPi [endoplasmic reticulum]
   Genes: SLC27A2

97. (reversible) (No4)
   0.0095785 prot_P33121 [extracellular] + pmet_HMR_2949_REV [endoplasmic reticulum] → AMP [endoplasmic reticulum] + palmitoyl-CoA [endoplasmic reticulum] + PPi [endoplasmic reticulum]
   Genes: ACSL1

98. (reversible) (No5)
   0.0095785 prot_Q9ULC5 [extracellular] + pmet_HMR_2949_REV [endoplasmic reticulum] → AMP [endoplasmic reticulum] + palmitoyl-CoA [endoplasmic reticulum] + PPi [endoplasmic reticulum]
   Genes: ACSL5

99. (No2)
   0.00023148 prot_O95573 [extracellular] + pmet_HMR_2949 [endoplasmic reticulum] → ATP [endoplasmic reticulum] + CoA [endoplasmic reticulum] + palmitate [endoplasmic reticulum]
   Genes: ACSL3

100. (No3)
   0.00023148 prot_O14975 [extracellular] + pmet_HMR_2949 [endoplasmic reticulum] → ATP [endoplasmic reticulum] + CoA [endoplasmic reticulum] + palmitate [endoplasmic reticulum]
   Genes: SLC27A2

101. (No4)
   0.00023148 prot_P33121 [extracellular] + pmet_HMR_2949 [endoplasmic reticulum] → ATP [endoplasmic reticulum] + CoA [endoplasmic reticulum] + palmitate [endoplasmic reticulum]
   Genes: ACSL1

102. (No5)
   0.00023148 prot_Q9ULC5 [extracellular] + pmet_HMR_2949 [endoplasmic reticulum] → ATP [endoplasmic reticulum] + CoA [endoplasmic reticulum] + palmitate [endoplasmic reticulum]
   Genes: ACSL5

103. (arm)
   7-hexadecenoyl-CoA + AMP + PPi → pmet_HMR_2951  (endoplasmic reticulum)
   Genes: ACSL4 or ACSL3 or SLC27A2 or ACSL1 or ACSL5

104. (No1)
   0.00023148 prot_O60488 [extracellular] + pmet_HMR_2951 [endoplasmic reticulum] → 7-palmitoleic acid [endoplasmic reticulum] + ATP [endoplasmic reticulum] + CoA [endoplasmic reticulum]
   Genes: ACSL4

105. (reversible) (arm)
   7-palmitoleic acid + ATP + CoA → pmet_HMR_2951_REV  (endoplasmic reticulum)
   Genes: ACSL4 or ACSL3 or SLC27A2 or ACSL1 or ACSL5

106. (reversible) (No1)
   0.0095785 prot_O60488 [extracellular] + pmet_HMR_2951_REV [endoplasmic reticulum] → 7-hexadecenoyl-CoA [endoplasmic reticulum] + AMP [endoplasmic reticulum] + PPi [endoplasmic reticulum]
   Genes: ACSL4

107. (reversible) (No2)
   0.0095785 prot_O95573 [extracellular] + pmet_HMR_2951_REV [endoplasmic reticulum] → 7-hexadecenoyl-CoA [endoplasmic reticulum] + AMP [endoplasmic reticulum] + PPi [endoplasmic reticulum]
   Genes: ACSL3

108. (reversible) (No3)
   0.0095785 prot_O14975 [extracellular] + pmet_HMR_2951_REV [endoplasmic reticulum] → 7-hexadecenoyl-CoA [endoplasmic reticulum] + AMP [endoplasmic reticulum] + PPi [endoplasmic reticulum]
   Genes: SLC27A2

109. (reversible) (No4)
   0.0095785 prot_P33121 [extracellular] + pmet_HMR_2951_REV [endoplasmic reticulum] → 7-hexadecenoyl-CoA [endoplasmic reticulum] + AMP [endoplasmic reticulum] + PPi [endoplasmic reticulum]
   Genes: ACSL1

110. (reversible) (No5)
   0.0095785 prot_Q9ULC5 [extracellular] + pmet_HMR_2951_REV [endoplasmic reticulum] → 7-hexadecenoyl-CoA [endoplasmic reticulum] + AMP [endoplasmic reticulum] + PPi [endoplasmic reticulum]
   Genes: ACSL5

111. (No2)
   0.00023148 prot_O95573 [extracellular] + pmet_HMR_2951 [endoplasmic reticulum] → 7-palmitoleic acid [endoplasmic reticulum] + ATP [endoplasmic reticulum] + CoA [endoplasmic reticulum]
   Genes: ACSL3

112. (No3)
   0.00023148 prot_O14975 [extracellular] + pmet_HMR_2951 [endoplasmic reticulum] → 7-palmitoleic acid [endoplasmic reticulum] + ATP [endoplasmic reticulum] + CoA [endoplasmic reticulum]
   Genes: SLC27A2

113. (No4)
   0.00023148 prot_P33121 [extracellular] + pmet_HMR_2951 [endoplasmic reticulum] → 7-palmitoleic acid [endoplasmic reticulum] + ATP [endoplasmic reticulum] + CoA [endoplasmic reticulum]
   Genes: ACSL1

114. (No5)
   0.00023148 prot_Q9ULC5 [extracellular] + pmet_HMR_2951 [endoplasmic reticulum] → 7-palmitoleic acid [endoplasmic reticulum] + ATP [endoplasmic reticulum] + CoA [endoplasmic reticulum]
   Genes: ACSL5

115. (arm)
   AMP + palmitoleoyl-CoA + PPi → pmet_HMR_2952  (endoplasmic reticulum)
   Genes: ACSL4 or ACSL3 or SLC27A2 or ACSL1 or ACSL5

116. (No1)
   0.00023148 prot_O60488 [extracellular] + pmet_HMR_2952 [endoplasmic reticulum] → ATP [endoplasmic reticulum] + CoA [endoplasmic reticulum] + palmitolate [endoplasmic reticulum]
   Genes: ACSL4

117. (reversible) (arm)
   ATP + CoA + palmitolate → pmet_HMR_2952_REV  (endoplasmic reticulum)
   Genes: ACSL4 or ACSL3 or SLC27A2 or ACSL1 or ACSL5

118. (reversible) (No1)
   0.0095785 prot_O60488 [extracellular] + pmet_HMR_2952_REV [endoplasmic reticulum] → AMP [endoplasmic reticulum] + palmitoleoyl-CoA [endoplasmic reticulum] + PPi [endoplasmic reticulum]
   Genes: ACSL4

119. (reversible) (No2)
   0.0095785 prot_O95573 [extracellular] + pmet_HMR_2952_REV [endoplasmic reticulum] → AMP [endoplasmic reticulum] + palmitoleoyl-CoA [endoplasmic reticulum] + PPi [endoplasmic reticulum]
   Genes: ACSL3

120. (reversible) (No3)
   0.0095785 prot_O14975 [extracellular] + pmet_HMR_2952_REV [endoplasmic reticulum] → AMP [endoplasmic reticulum] + palmitoleoyl-CoA [endoplasmic reticulum] + PPi [endoplasmic reticulum]
   Genes: SLC27A2

121. (reversible) (No4)
   0.0095785 prot_P33121 [extracellular] + pmet_HMR_2952_REV [endoplasmic reticulum] → AMP [endoplasmic reticulum] + palmitoleoyl-CoA [endoplasmic reticulum] + PPi [endoplasmic reticulum]
   Genes: ACSL1

122. (reversible) (No5)
   0.0095785 prot_Q9ULC5 [extracellular] + pmet_HMR_2952_REV [endoplasmic reticulum] → AMP [endoplasmic reticulum] + palmitoleoyl-CoA [endoplasmic reticulum] + PPi [endoplasmic reticulum]
   Genes: ACSL5

123. (No2)
   0.00023148 prot_O95573 [extracellular] + pmet_HMR_2952 [endoplasmic reticulum] → ATP [endoplasmic reticulum] + CoA [endoplasmic reticulum] + palmitolate [endoplasmic reticulum]
   Genes: ACSL3

124. (No3)
   0.00023148 prot_O14975 [extracellular] + pmet_HMR_2952 [endoplasmic reticulum] → ATP [endoplasmic reticulum] + CoA [endoplasmic reticulum] + palmitolate [endoplasmic reticulum]
   Genes: SLC27A2

125. (No4)
   0.00023148 prot_P33121 [extracellular] + pmet_HMR_2952 [endoplasmic reticulum] → ATP [endoplasmic reticulum] + CoA [endoplasmic reticulum] + palmitolate [endoplasmic reticulum]
   Genes: ACSL1

126. (No5)
   0.00023148 prot_Q9ULC5 [extracellular] + pmet_HMR_2952 [endoplasmic reticulum] → ATP [endoplasmic reticulum] + CoA [endoplasmic reticulum] + palmitolate [endoplasmic reticulum]
   Genes: ACSL5

127. (arm)
   AMP + heptadecanoyl-CoA + PPi → pmet_HMR_2954  (endoplasmic reticulum)
   Genes: ACSL4 or ACSL3 or SLC27A2 or ACSL1 or ACSL5

128. (No1)
   0.00023148 prot_O60488 [extracellular] + pmet_HMR_2954 [endoplasmic reticulum] → ATP [endoplasmic reticulum] + CoA [endoplasmic reticulum] + margaric acid [endoplasmic reticulum]
   Genes: ACSL4

129. (reversible) (arm)
   ATP + CoA + margaric acid → pmet_HMR_2954_REV  (endoplasmic reticulum)
   Genes: ACSL4 or ACSL3 or SLC27A2 or ACSL1 or ACSL5

130. (reversible) (No1)
   0.0095785 prot_O60488 [extracellular] + pmet_HMR_2954_REV [endoplasmic reticulum] → AMP [endoplasmic reticulum] + heptadecanoyl-CoA [endoplasmic reticulum] + PPi [endoplasmic reticulum]
   Genes: ACSL4

131. (reversible) (No2)
   0.0095785 prot_O95573 [extracellular] + pmet_HMR_2954_REV [endoplasmic reticulum] → AMP [endoplasmic reticulum] + heptadecanoyl-CoA [endoplasmic reticulum] + PPi [endoplasmic reticulum]
   Genes: ACSL3

132. (reversible) (No3)
   0.0095785 prot_O14975 [extracellular] + pmet_HMR_2954_REV [endoplasmic reticulum] → AMP [endoplasmic reticulum] + heptadecanoyl-CoA [endoplasmic reticulum] + PPi [endoplasmic reticulum]
   Genes: SLC27A2

133. (reversible) (No4)
   0.0095785 prot_P33121 [extracellular] + pmet_HMR_2954_REV [endoplasmic reticulum] → AMP [endoplasmic reticulum] + heptadecanoyl-CoA [endoplasmic reticulum] + PPi [endoplasmic reticulum]
   Genes: ACSL1

134. (reversible) (No5)
   0.0095785 prot_Q9ULC5 [extracellular] + pmet_HMR_2954_REV [endoplasmic reticulum] → AMP [endoplasmic reticulum] + heptadecanoyl-CoA [endoplasmic reticulum] + PPi [endoplasmic reticulum]
   Genes: ACSL5

135. (No2)
   0.00023148 prot_O95573 [extracellular] + pmet_HMR_2954 [endoplasmic reticulum] → ATP [endoplasmic reticulum] + CoA [endoplasmic reticulum] + margaric acid [endoplasmic reticulum]
   Genes: ACSL3

136. (No3)
   0.00023148 prot_O14975 [extracellular] + pmet_HMR_2954 [endoplasmic reticulum] → ATP [endoplasmic reticulum] + CoA [endoplasmic reticulum] + margaric acid [endoplasmic reticulum]
   Genes: SLC27A2

137. (No4)
   0.00023148 prot_P33121 [extracellular] + pmet_HMR_2954 [endoplasmic reticulum] → ATP [endoplasmic reticulum] + CoA [endoplasmic reticulum] + margaric acid [endoplasmic reticulum]
   Genes: ACSL1

138. (No5)
   0.00023148 prot_Q9ULC5 [extracellular] + pmet_HMR_2954 [endoplasmic reticulum] → ATP [endoplasmic reticulum] + CoA [endoplasmic reticulum] + margaric acid [endoplasmic reticulum]
   Genes: ACSL5

139. (arm)
   (10Z)-heptadecenoic acid + ATP + CoA → pmet_HMR_2955  (endoplasmic reticulum)
   Genes: ACSL4 or ACSL3 or SLC27A2 or ACSL1 or ACSL5

140. (No1)
   0.0095785 prot_O60488 [extracellular] + pmet_HMR_2955 [endoplasmic reticulum] → (10Z)-heptadecenoyl-CoA [endoplasmic reticulum] + AMP [endoplasmic reticulum] + PPi [endoplasmic reticulum]
   Genes: ACSL4

141. (reversible) (arm)
   (10Z)-heptadecenoyl-CoA + AMP + PPi → pmet_HMR_2955_REV  (endoplasmic reticulum)
   Genes: ACSL4 or ACSL3 or SLC27A2 or ACSL1 or ACSL5

142. (reversible) (No1)
   0.00023148 prot_O60488 [extracellular] + pmet_HMR_2955_REV [endoplasmic reticulum] → (10Z)-heptadecenoic acid [endoplasmic reticulum] + ATP [endoplasmic reticulum] + CoA [endoplasmic reticulum]
   Genes: ACSL4

143. (reversible) (No2)
   0.00023148 prot_O95573 [extracellular] + pmet_HMR_2955_REV [endoplasmic reticulum] → (10Z)-heptadecenoic acid [endoplasmic reticulum] + ATP [endoplasmic reticulum] + CoA [endoplasmic reticulum]
   Genes: ACSL3

144. (reversible) (No3)
   0.00023148 prot_O14975 [extracellular] + pmet_HMR_2955_REV [endoplasmic reticulum] → (10Z)-heptadecenoic acid [endoplasmic reticulum] + ATP [endoplasmic reticulum] + CoA [endoplasmic reticulum]
   Genes: SLC27A2

145. (reversible) (No4)
   0.00023148 prot_P33121 [extracellular] + pmet_HMR_2955_REV [endoplasmic reticulum] → (10Z)-heptadecenoic acid [endoplasmic reticulum] + ATP [endoplasmic reticulum] + CoA [endoplasmic reticulum]
   Genes: ACSL1

146. (reversible) (No5)
   0.00023148 prot_Q9ULC5 [extracellular] + pmet_HMR_2955_REV [endoplasmic reticulum] → (10Z)-heptadecenoic acid [endoplasmic reticulum] + ATP [endoplasmic reticulum] + CoA [endoplasmic reticulum]
   Genes: ACSL5

147. (No2)
   0.0095785 prot_O95573 [extracellular] + pmet_HMR_2955 [endoplasmic reticulum] → (10Z)-heptadecenoyl-CoA [endoplasmic reticulum] + AMP [endoplasmic reticulum] + PPi [endoplasmic reticulum]
   Genes: ACSL3

148. (No3)
   0.0095785 prot_O14975 [extracellular] + pmet_HMR_2955 [endoplasmic reticulum] → (10Z)-heptadecenoyl-CoA [endoplasmic reticulum] + AMP [endoplasmic reticulum] + PPi [endoplasmic reticulum]
   Genes: SLC27A2

149. (No4)
   0.0095785 prot_P33121 [extracellular] + pmet_HMR_2955 [endoplasmic reticulum] → (10Z)-heptadecenoyl-CoA [endoplasmic reticulum] + AMP [endoplasmic reticulum] + PPi [endoplasmic reticulum]
   Genes: ACSL1

150. (No5)
   0.0095785 prot_Q9ULC5 [extracellular] + pmet_HMR_2955 [endoplasmic reticulum] → (10Z)-heptadecenoyl-CoA [endoplasmic reticulum] + AMP [endoplasmic reticulum] + PPi [endoplasmic reticulum]
   Genes: ACSL5

151. (arm)
   9-heptadecenoyl-CoA + AMP + PPi → pmet_HMR_2956  (endoplasmic reticulum)
   Genes: ACSL4 or ACSL3 or SLC27A2 or ACSL1 or ACSL5

152. (No1)
   0.00023148 prot_O60488 [extracellular] + pmet_HMR_2956 [endoplasmic reticulum] → 9-heptadecylenic acid [endoplasmic reticulum] + ATP [endoplasmic reticulum] + CoA [endoplasmic reticulum]
   Genes: ACSL4

153. (reversible) (arm)
   9-heptadecylenic acid + ATP + CoA → pmet_HMR_2956_REV  (endoplasmic reticulum)
   Genes: ACSL4 or ACSL3 or SLC27A2 or ACSL1 or ACSL5

154. (reversible) (No1)
   0.0095785 prot_O60488 [extracellular] + pmet_HMR_2956_REV [endoplasmic reticulum] → 9-heptadecenoyl-CoA [endoplasmic reticulum] + AMP [endoplasmic reticulum] + PPi [endoplasmic reticulum]
   Genes: ACSL4

155. (reversible) (No2)
   0.0095785 prot_O95573 [extracellular] + pmet_HMR_2956_REV [endoplasmic reticulum] → 9-heptadecenoyl-CoA [endoplasmic reticulum] + AMP [endoplasmic reticulum] + PPi [endoplasmic reticulum]
   Genes: ACSL3

156. (reversible) (No3)
   0.0095785 prot_O14975 [extracellular] + pmet_HMR_2956_REV [endoplasmic reticulum] → 9-heptadecenoyl-CoA [endoplasmic reticulum] + AMP [endoplasmic reticulum] + PPi [endoplasmic reticulum]
   Genes: SLC27A2

157. (reversible) (No4)
   0.0095785 prot_P33121 [extracellular] + pmet_HMR_2956_REV [endoplasmic reticulum] → 9-heptadecenoyl-CoA [endoplasmic reticulum] + AMP [endoplasmic reticulum] + PPi [endoplasmic reticulum]
   Genes: ACSL1

158. (reversible) (No5)
   0.0095785 prot_Q9ULC5 [extracellular] + pmet_HMR_2956_REV [endoplasmic reticulum] → 9-heptadecenoyl-CoA [endoplasmic reticulum] + AMP [endoplasmic reticulum] + PPi [endoplasmic reticulum]
   Genes: ACSL5

159. (No2)
   0.00023148 prot_O95573 [extracellular] + pmet_HMR_2956 [endoplasmic reticulum] → 9-heptadecylenic acid [endoplasmic reticulum] + ATP [endoplasmic reticulum] + CoA [endoplasmic reticulum]
   Genes: ACSL3

160. (No3)
   0.00023148 prot_O14975 [extracellular] + pmet_HMR_2956 [endoplasmic reticulum] → 9-heptadecylenic acid [endoplasmic reticulum] + ATP [endoplasmic reticulum] + CoA [endoplasmic reticulum]
   Genes: SLC27A2

161. (No4)
   0.00023148 prot_P33121 [extracellular] + pmet_HMR_2956 [endoplasmic reticulum] → 9-heptadecylenic acid [endoplasmic reticulum] + ATP [endoplasmic reticulum] + CoA [endoplasmic reticulum]
   Genes: ACSL1

162. (No5)
   0.00023148 prot_Q9ULC5 [extracellular] + pmet_HMR_2956 [endoplasmic reticulum] → 9-heptadecylenic acid [endoplasmic reticulum] + ATP [endoplasmic reticulum] + CoA [endoplasmic reticulum]
   Genes: ACSL5

163. (arm)
   AMP + PPi + stearoyl-CoA → pmet_HMR_2957  (endoplasmic reticulum)
   Genes: ACSL4 or ACOT2 or ACSL3 or SLC27A2 or ACSL1 or ACOT4 or ACSL5

164. (No1)
   0.00023148 prot_O60488 [extracellular] + pmet_HMR_2957 [endoplasmic reticulum] → ATP [endoplasmic reticulum] + CoA [endoplasmic reticulum] + stearate [endoplasmic reticulum]
   Genes: ACSL4

165. (reversible) (arm)
   ATP + CoA + stearate → pmet_HMR_2957_REV  (endoplasmic reticulum)
   Genes: ACSL4 or ACOT2 or ACSL3 or SLC27A2 or ACSL1 or ACOT4 or ACSL5

166. (reversible) (No1)
   0.0095785 prot_O60488 [extracellular] + pmet_HMR_2957_REV [endoplasmic reticulum] → AMP [endoplasmic reticulum] + PPi [endoplasmic reticulum] + stearoyl-CoA [endoplasmic reticulum]
   Genes: ACSL4

167. (reversible) (No2)
   8.4175e-07 prot_P49753 [extracellular] + pmet_HMR_2957_REV [endoplasmic reticulum] → AMP [endoplasmic reticulum] + PPi [endoplasmic reticulum] + stearoyl-CoA [endoplasmic reticulum]
   Genes: ACOT2

168. (reversible) (No3)
   0.0095785 prot_O95573 [extracellular] + pmet_HMR_2957_REV [endoplasmic reticulum] → AMP [endoplasmic reticulum] + PPi [endoplasmic reticulum] + stearoyl-CoA [endoplasmic reticulum]
   Genes: ACSL3

169. (reversible) (No4)
   0.0095785 prot_O14975 [extracellular] + pmet_HMR_2957_REV [endoplasmic reticulum] → AMP [endoplasmic reticulum] + PPi [endoplasmic reticulum] + stearoyl-CoA [endoplasmic reticulum]
   Genes: SLC27A2